Organism: Caenorhabditis elegans
Category: Metabolic

## Description
A triglyceride (TG, triacylglycerol, TAG, or triacylglyceride) is an ester derived from glycerol and three fatty acids. Triglycerides are the main constituents of body fat in humans and other animals, as well as vegetable fat (Wikipedia). De novo biosynthesis of triglycerides is also known as the phosphatidic acid pathway. All membrane-localized enzymes are coloured dark green in the image. First, dihydroxyacetone phosphate (or glycerone phosphate) from glycolysis is used by the cytoplasmic enzyme glycerol-3-phosphate dehydrogenase [NAD(+)] to synthesize sn-glycerol 3-phosphate. Second, the mitochondrial outer membrane enzyme glycerol-3-phosphate acyltransferase esterifies an acyl-group to the sn-1 position of sn-glycerol 3-phosphate to form 1-acyl-sn-glycerol 3-phosphate (lysophosphatidic acid or LPA). The next three steps are localized to the endoplasmic reticulum membrane. The enzyme 1-acyl-sn-glycerol-3-phosphate acyltransferase converts LPA into phosphatidic acid (1,2-diacyl-sn-glycerol 3-phosphate) by esterifying an acyl-group to the sn-2 position of the glycerol backbone. Next, phosphatidate phosphatase catalyzes the conversion of phosphatidic acid into diacylglycerol. Last, the enzyme diacylglycerol O-acyltransferase synthesizes triacylglycerol from diacylglycerol and a fatty acyl-CoA.

## Reactions
1. NADH + Dihydroxyacetone phosphate + Hydrogen Ion => NAD + Glycerol 3-phosphate; enzyme: Glycerol-3-phosphate dehydrogenase [NAD(+)], cytoplasmic (gpdh-2)
2. Palmitoleyl-CoA + Glycerol 3-phosphate => Coenzyme A + LPA(16:1(9Z)/0:0); enzyme: Probable glycerol-3-phosphate acyltransferase, mitochondrial (acl-6)
3. Transport: LPA(16:1(9Z)/0:0) [Mitochondrial Outer Membrane] => LPA(16:1(9Z)/0:0) [Endoplasmic Reticulum Membrane]
4. LPA(16:1(9Z)/0:0) + gamma-Linolenoyl-CoA => Coenzyme A + PA(16:1(9Z)/18:3(6Z,9Z,12Z)); enzyme: Putative 1-acyl-sn-glycerol-3-phosphate acyltransferase acl-1 (acl-1)
5. PA(16:1(9Z)/18:3(6Z,9Z,12Z)) + Water => DG(16:1(9Z)/18:3(6Z,9Z,12Z)/0:0) + Phosphate; enzyme: LiPIN (Mammalian lipodystrophy associated) homolog (lpin-1)
6. alpha-Linolenoyl-CoA + DG(16:1(9Z)/18:3(6Z,9Z,12Z)/0:0) => Coenzyme A + TG(16:1(9Z)/18:3(6Z,9Z,12Z)/18:3(9Z,12Z,15Z)); enzyme: O-acyltransferase (mboa-2)

## Linked pathways
Glycolysis via Dihydroxyacetone phosphate

## Proteins
Probable glycerol-3-phosphate dehydrogenase 2 (gpdh-2, P34517); O-acyltransferase (mboa-2, Q9NCE1); LiPIN (Mammalian lipodystrophy associated) homolog (lpin-1, Q9XXT5); Putative 1-acyl-sn-glycerol-3-phosphate acyltransferase acl-1 (acl-1, Q93841); Probable glycerol-3-phosphate acyltransferase, mitochondrial (acl-6, Q22949)

## Metabolites
Coenzyme A; DG(16:1(9Z)/18:3(6Z,9Z,12Z)/0:0); Dihydroxyacetone phosphate; Glycerol 3-phosphate; Hydrogen Ion; LPA(16:1(9Z)/0:0); NAD; NADH; PA(16:1(9Z)/18:3(6Z,9Z,12Z)); Palmitoleyl-CoA; Phosphate; TG(16:1(9Z)/18:3(6Z,9Z,12Z)/18:3(9Z,12Z,15Z)); Water; alpha-Linolenoyl-CoA; gamma-Linolenoyl-CoA

Pathway: De Novo Triacylglycerol Biosynthesis TG(16:1(9Z)/18:3(6Z,9Z,12Z)/18:3(9Z,12Z,15Z)) (SMP0085914, PW086933)